One subsystem of gapfilled (petemeng/metagenomics-best-practices), a genome-scale metabolic model of an organism or community that the file does not name: 3 reactions and 2 genes.
The model file names no subsystems; reactions are grouped by the subsystem or pathway that their identifiers have in BiGG, VMH, KEGG or MetaCyc, so a group may be only a fragment of its pathway.

1. L-2,3,4,5-tetrahydrodipicolinate N2-acetyltransferase, EC 2.3.1.-, 2.3.1.89
   Acetyl-CoA + H2O + 2,3,4,5-Tetrahydrodipicolinate <=> CoA + N-Acetyl-L-2-amino-6-oxopimelate  (cytosol)
   Rhea 13085, 13086; KEGG R04364; MetaNetX MNXR95864

2. E N-acetyl-L,L-diaminopimelate aminotransferase, EC 2.6.1.-
   L-Glutamate + N-Acetyl-L-2-amino-6-oxopimelate <=> 2-Oxoglutarate + N6-Acetyl-LL-2,6-diaminoheptanedioate  (cytosol)
   Genes: SGB_016__k141_4872_56
   Rhea 25315, 25316; KEGG R04467; MetaNetX MNXR95434

3. N-acetyl-L,L-diaminopimelate deacetylase, EC 3.5.1.47
   H2O + N6-Acetyl-LL-2,6-diaminoheptanedioate <=> LL-2,6-Diaminoheptanedioate + Acetate  (cytosol)
   Genes: SGB_016__k141_25469_40
   Rhea 20405, 20406; KEGG R02733; MetaNetX MNXR97140

Subsystem: Lysine biosynthesis